Pathway: Carbon fixation pathways in prokaryotes - Vibrio cholerae O1 LMA3984-4
KEGG pathway vcl00720
Organism: Vibrio cholerae O1 LMA3984-4 (Prokaryotes > Bacteria > other Gammaproteobacteria > Vibrio)
The steps and any description are KEGG's general ones. This genome's genes are matched to them by orthology.
Only part of this genome's gene assignments is listed here.
Class: Metabolism > Energy metabolism

Carbon fixation is an important pathway for autotrophs living in various environments. Plants and cyanobacteria fix CO2 as organic compounds using solar energy mainly by the reductive pentose phosphate cycle (also called Calvin cycle, Calvin-Benson cycle, or Calvin-Benson-Bassham cycle). There are, at least, five additional carbon fixation pathways known to exist in autotrophic bacteria and archaea, which differ in reducing compounds, energy source, and oxygen sensitivity of enzymes. (i) The reductive citric acid cycle (Arnon-Buchanan cycle) is found in microaerophiles and anaerobes, such as green sulfur bacteria. In one complete turn of this cycle, four molecules of CO2 are fixed by the enzymes that are sensitive to oxygen, resulting in the production of one molecule of oxaloacetate, which is itself an intermediate of the cycle. (ii) The reductive acetyl-CoA pathway (Wood-Ljungdahl pathway) is found in strictly anaerobic bacteria and archaea (Proteobacteria, Planctomycetes, Spirochaetes, and Euryarchaeota), some of which are methane-forming. A bifunctional enzyme, carbon monoxide dehydrogenase/acetyl-CoA synthase, catalyzes the reactions from CO2 to CO and from CO2 to a methyl group, and then to generate acetyl-CoA. (iii) The 3-hydroxypropionate bicycle is found in some green non-sulphur bacteria of the family Chloroflexaceae. In one complete turn of this bicycle, three molecules of bicarbonate are converted into one molecule of pyruvate. In addition, this bicycle provides the secondary benefit of useful intermediates for biosynthesis: acetyl-CoA, glyoxylate, and succinyl-CoA. (iv) The hydroxypropionate-hydroxybutyrate cycle is found in aerobic Crenarchaeota, Acidianus, Metallosphaera, and Sulfolobales. Some of the intermediates and the carboxylation reactions are the same as in the 3-hydroxypropionate bicycle. One complete turn of this cycle generates two molecules of acetyl-CoA, one of which is reutilized in the the cycle and the other is removed for cell material biosynthesis. (v) The dicarboxylate-hydroxybutyrate cycle was named after its intermediates: succinate (a kind of dicarboxylate) and hydroxybutyrate. This cycle has been found only in Ignicoccus hospitals, a strictly anaerobic hyperthermophilic archaea. Recent genome study suggests that this cycle may exist in Desulfurococcales (to which Ignicoccus belongs) and Thermoproteales (a taxon close to the origin of archaea). The first half of the cycle, from acetyl-CoA to succinate-CoA, corresponds to the reductive citric acid cycle and the latter half of the cycle, from succinate-CoA to two molecules of acetyl-CoA, corresponds to the hydroxypropionate-hydroxybutyrate cycle.

Reductive citrate cycle (Arnon-Buchanan cycle) (module M00173, partly present):
Step 1: Acetyl-CoA => Pyruvate. 2 Reduced ferredoxin + Acetyl-CoA + CO2 + 2 H+ <=> 2 Oxidized ferredoxin + Pyruvate + CoA (R01196, EC 1.2.7.1). Catalysed by pyruvate-ferredoxin/flavodoxin oxidoreductase: VCLMA_B0327. Alternatively: Pyruvate + CoA + Oxidized flavodoxin <=> Acetyl-CoA + CO2 + Reduced flavodoxin (R10866, EC 1.2.8.1). Catalysed by pyruvate-ferredoxin/flavodoxin oxidoreductase: VCLMA_B0327.
Step 2: Pyruvate => Phosphoenolpyruvate. ATP + Pyruvate + H2O <=> AMP + Phosphoenolpyruvate + Orthophosphate (R00199, EC 2.7.9.2). Catalysed by pyruvate, water dikinase: VCLMA_B0741.
Step 3: Phosphoenolpyruvate => Oxaloacetate. Orthophosphate + Oxaloacetate <=> H2O + Phosphoenolpyruvate + CO2 (R00345, EC 4.1.1.31). Catalysed by phosphoenolpyruvate carboxylase: VCLMA_A2340.
Step 4: Oxaloacetate => (S)-Malate. (S)-Malate + NAD+ <=> Oxaloacetate + NADH + H+ (R00342, EC 1.1.1.37). Catalysed by malate dehydrogenase: VCLMA_A0390.
Step 5: (S)-Malate <=> Fumarate. (S)-Malate <=> Fumarate + H2O (R01082, EC 4.2.1.2). Catalysed by fumarate hydratase, class I: VCLMA_A1146; fumarate hydratase, class II: VCLMA_A1365.
Step 6: Fumarate <=> Succinate. Quinone + Succinate <=> Hydroquinone + Fumarate (R02164, EC 1.3.5.1). Catalysed by succinate dehydrogenase flavoprotein subunit: VCLMA_A1825; succinate dehydrogenase iron-sulfur subunit: VCLMA_A1824; succinate dehydrogenase cytochrome b subunit: VCLMA_A1827; succinate dehydrogenase membrane anchor subunit: VCLMA_A1826; succinate dehydrogenase flavoprotein subunit: VCLMA_A2347; succinate dehydrogenase iron-sulfur subunit: VCLMA_A2348; succinate dehydrogenase subunit C: VCLMA_A2349; succinate dehydrogenase subunit D: VCLMA_A2350.
Step 7: Succinate => Succinyl-CoA. ATP + Succinate + CoA <=> ADP + Orthophosphate + Succinyl-CoA (R00405, EC 6.2.1.5). Catalysed by succinyl-CoA synthetase alpha subunit: VCLMA_A1820; succinyl-CoA synthetase beta subunit: VCLMA_A1821.
Step 8: Succinyl-CoA => 2-Oxoglutarate. Reaction R01197.
Step 9: 2-Oxoglutarate => Isocitrate. Isocitrate + NADP+ <=> 2-Oxoglutarate + CO2 + NADPH + H+ (R00267, EC 1.1.1.42). Catalysed by isocitrate dehydrogenase: VCLMA_A0995.
Step 10: Isocitrate => cis-Aconitate. Isocitrate <=> cis-Aconitate + H2O (R01900, EC 4.2.1.3). Catalysed by aconitate hydratase 2 / 2-methylisocitrate dehydratase: VCLMA_A0525.
Step 11: cis-Aconitate => Citrate. Citrate <=> cis-Aconitate + H2O (R01325, EC 4.2.1.3). Catalysed by aconitate hydratase 2 / 2-methylisocitrate dehydratase: VCLMA_A0525.
Step 12: Citrate => (3S)-Citryl-CoA. Reaction R01322.
Step 13: (3S)-Citryl-CoA => Oxaloacetate + Acetyl-CoA. Reaction R00354.

Further reactions:
  Acetyl-CoA => Malonyl-CoA. ATP + Acetyl-CoA + HCO3- <=> ADP + Orthophosphate + Malonyl-CoA (R00742, EC 6.4.1.2). Catalysed by acetyl-CoA carboxylase, biotin carboxylase subunit: VCLMA_A0259; acetyl-CoA carboxylase carboxyl transferase subunit alpha: VCLMA_A1967; acetyl-CoA carboxylase carboxyl transferase subunit beta: VCLMA_A0857; acetyl-CoA carboxylase biotin carboxyl carrier protein: VCLMA_A0260.
  Acetoacetyl-CoA => Acetyl-CoA. 2 Acetyl-CoA <=> CoA + Acetoacetyl-CoA (R00238, EC 2.3.1.9). Catalysed by acetyl-CoA C-acetyltransferase: VCLMA_B0477.
  Formate + Tetrahydrofolate => 10-Formyltetrahydrofolate. Tetrahydrofolate + Formate + ATP <=> ADP + Orthophosphate + 10-Formyltetrahydrofolate (R00943, EC 6.3.4.3). Catalysed by formate--tetrahydrofolate ligase: VCLMA_B0407.
  10-Formyltetrahydrofolate => 5,10-Methenyltetrahydrofolate. 5,10-Methenyltetrahydrofolate + H2O <=> 10-Formyltetrahydrofolate + H+ (R01655, EC 3.5.4.9). Catalysed by methylenetetrahydrofolate dehydrogenase (NADP+) / methenyltetrahydrofolate cyclohydrolase: VCLMA_A1687.
  5,10-Methenyltetrahydrofolate => 5,10-Methylenetetrahydrofolate. 5,10-Methylenetetrahydrofolate + NADP+ <=> 5,10-Methenyltetrahydrofolate + NADPH (R01220, EC 1.5.1.5). Catalysed by methylenetetrahydrofolate dehydrogenase (NADP+) / methenyltetrahydrofolate cyclohydrolase: VCLMA_A1687.
  5,10-Methylenetetrahydrofolate => 5-Methyltetrahydrofolate. 5-Methyltetrahydrofolate + NAD+ <=> 5,10-Methylenetetrahydrofolate + NADH + H+ (R07168, EC 1.5.1.54). Catalysed by methylenetetrahydrofolate reductase (NADH): VCLMA_A2376.
  Acetyl phosphate <=> Acetate. ATP + Acetate <=> ADP + Acetyl phosphate (R00315, EC 2.7.2.1). Catalysed by acetate kinase: VCLMA_B0207.
  Acetate => Acetyl-CoA. ATP + Acetate + CoA <=> AMP + Diphosphate + Acetyl-CoA (R00235, EC 6.2.1.1). Catalysed by acetyl-CoA synthetase: VCLMA_A0262.
